One subsystem of AGORA2 Lactococcus garvieae 8831, a genome-scale metabolic model of Lactococcus garvieae 8831, version 2.01: 18 reactions and 33 genes.
Reactions are grouped by the subsystem they have in other AGORA2 strains.

1. acetate kinase, EC 2.7.2.1
   Acetate + ATP <=> Acetyl phosphate + ADP  (cytoplasm)
   Genes: LG8831_RS0109635 or WP_019294232.1 or WP_019294231.1 or LG8831_RS0109640

2. phosphotransacetylase, EC 2.3.1.8
   Acetyl-CoA + phosphate <=> Acetyl phosphate + CoA  (cytoplasm)
   Genes: WP_004256194.1 or LG8831_RS0105625

3. (R)-Acetoin racemase
   (R)-Acetoin <=> (S)-Acetoin  (cytoplasm)
   Genes: LG8831_RS0107180 or WP_019293880.1

4. alcohol dehydrogenase (glycerol), EC 1.1.1.1
   D-Glyceraldehyde + H+ + NADH <=> Glycerol + NAD+  (cytoplasm)
   Genes: LG8831_RS0110350 or WP_035005324.1 or WP_029345651.1 or LG8831_RS0107575 or LG8831_RS0102820

5. S lactate acetaldehyde lyase formate forming
   L-lactate => Acetaldehyde + Formate  (cytoplasm)
   Genes: LG8831_RS0103305

6. acetaldehyde dehydrogenase (acetylating), EC 1.2.1.10
   Acetaldehyde + CoA + NAD+ <=> Acetyl-CoA + H+ + NADH  (cytoplasm)
   Genes: LG8831_RS0102820

7. Acetyl-CoA:carbon-dioxide ligase (ADP-forming), EC 6.4.1.2
   Acetyl-CoA + Carboxybiotin-carboxyl-carrier protein => Holocarboxylase (biotin covalent bound to Lys residue of apoC) + Malonyl-CoA  (cytoplasm)
   Genes: LG8831_RS0106475 and LG8831_RS0106470

8. Pyruvate-flavodoxin oxidoreductase (EC 1.2.7.-), EC 1.2.7.1
   Acetyl-CoA + CO2 + Reduced ferredoxin <=> CoA + Oxidized ferredoxin + H+ + Pyruvate  (cytoplasm)
   Genes: LG8831_RS0103630

9. 2-Hydroxyethylenedicarboxylate carboxy-lyase (pyruvate-forming)
   CO2 + Pyruvate <=> enol-Oxaloacetate + H+  (cytoplasm)
   Genes: WP_019294126.1

10. 2-aceto-2-hydroxybutanoate synthase, EC 2.2.1.6
   2-Oxobutanoate + H+ + Pyruvate => (S)-2-Aceto-2-hydroxybutanoate + CO2  (cytoplasm)
   Genes: WP_019293981.1

11. pyruvate formate lyase, EC 2.3.1.54
   CoA + Pyruvate => Acetyl-CoA + Formate  (cytoplasm)
   Genes: LG8831_RS0108965 or LG8831_RS0103060

12. pyruvate oxidase, EC 1.2.3.3
   H+ + O2 + phosphate + Pyruvate => Acetyl phosphate + CO2 + Hydrogen peroxide  (cytoplasm)
   Genes: LG8831_RS0107385 or WP_019293909.1

13. L-Lactate dehydrogenase, irreversible
   2 Ferricytochrome c + L-lactate => 2 Ferrocytochrome C + 2 H+ + Pyruvate  (cytoplasm)
   Genes: WP_019291434.1 or LG8831_RS0105840 or WP_019293709.1 or LG8831_RS0100700 or LG8831_RS0105045

14. L-Lactate dehydrogenase (ubiquinone), EC 1.1.2.3
   L-lactate + Ubiquinone-8 => Pyruvate + Ubiquinol-8  (cytoplasm)
   Genes: LG8831_RS0105045 or LG8831_RS0100700 or WP_019293709.1 or LG8831_RS0105840 or WP_019291434.1

15. L-Lactate dehydrogenase (menaquinone), EC 1.1.2.3
   L-lactate + Menaquinone 8 => Menaquinol 8 + Pyruvate  (cytoplasm)
   Genes: LG8831_RS0105840 or WP_019291434.1 or WP_019293709.1 or LG8831_RS0100700 or LG8831_RS0105045

16. Pyrophosphate:acetate phosphotransferase
   Acetate + Diphosphate => Acetyl phosphate + phosphate  (cytoplasm)
   Genes: LG8831_RS0101050 or WP_019292689.1

17. Hydroxyacylglutathione Hydrolase, EC 3.1.2.6
   H2O + (R)-S-lactoylglutathionate(1-) => Reduced glutathione + H+ + D-lactate  (cytoplasm)
   Genes: LG8831_RS0109090

18. Lactoylglutathione Lyase, EC 4.4.1.5
   Reduced glutathione + methylglyoxal => (R)-S-lactoylglutathionate(1-)  (cytoplasm)
   Genes: LG8831_RS0109605 or WP_019294229.1

Genes: WP_019294126.1, LG8831_RS0102820, LG8831_RS0106475, LG8831_RS0106470, WP_019293981.1, LG8831_RS0109635, WP_019294232.1, WP_019294231.1, LG8831_RS0109640, LG8831_RS0107180, WP_019293880.1, LG8831_RS0110350, WP_035005324.1, WP_029345651.1, LG8831_RS0107575, LG8831_RS0109090, LG8831_RS0103305, LG8831_RS0109605, WP_019294229.1, WP_019291434.1, LG8831_RS0105840, WP_019293709.1, LG8831_RS0100700, LG8831_RS0105045, LG8831_RS0108965, LG8831_RS0103060, LG8831_RS0103630, LG8831_RS0101050, WP_019292689.1, WP_004256194.1, LG8831_RS0105625, LG8831_RS0107385, WP_019293909.1

Subsystem: Pyruvate metabolism